F_prausnitzii_A2165 (cumbof/muODE): pyruvate fermentation to ethanol III
Organism: an organism or community that the file does not name
19 reactions and 2 genes.

1. Ethanol:NAD+ oxidoreductase (rxn00543_c0), EC 1.1.1.1
   NAD + Ethanol ⇌ H+ + NADH + Acetaldehyde  (cytosol)
   Genes: CP022479_1_1990 or CP022479_1_856
   KEGG R00754; MetaNetX MNXR95725

2. Glycerol:NAD+ oxidoreductase (rxn00763_c0), EC 1.1.1.1
   NAD + Glycerol ⇌ H+ + NADH + D-Glyceraldehyde  (cytosol)
   Genes: CP022479_1_1990 or CP022479_1_856
   KEGG R01036; MetaNetX MNXR95709

3. Retinol:NAD+ oxidoreductase (rxn01530_c0), EC 1.1.1.1
   NAD + Retinol ⇌ H+ + NADH + Retinal  (cytosol)
   Genes: CP022479_1_1990 or CP022479_1_856
   KEGG R02124; MetaNetX MNXR103439

4. (R)-Mevalonate:NAD+ oxidoreductase (rxn01608_c0), EC 1.1.1.1
   NADH + Mevaldate → NAD + Mevalonic acid  (cytosol)
   Genes: CP022479_1_1990 or CP022479_1_856
   KEGG R02246; MetaNetX MNXR107403

5. Propane-1,3-diol:NAD+ 1-oxidoreductase (rxn01710_c0), EC 1.1.1.1
   H+ + NADH + Propanal ⇌ NAD + Optal  (cytosol)
   Genes: CP022479_1_1990 or CP022479_1_856
   KEGG R02377; MetaNetX MNXR95727

6. Phenylethylalcohol:NAD+ oxidoreductase (rxn01902_c0), EC 1.1.1.1
   NAD + 2-phenylethanol ⇌ H+ + NADH + alpha-Tolualdehyde  (cytosol)
   Genes: CP022479_1_1990 or CP022479_1_856
   KEGG R02611; MetaNetX MNXR95722

7. 4-Hydroxyphenylethanol:NAD+ oxidoreductase (rxn02996_c0), EC 1.1.1.1
   NAD + Tyrosol ⇌ H+ + NADH + 4-Hydroxyphenylacetaldehyde  (cytosol)
   Genes: CP022479_1_1990 or CP022479_1_856
   KEGG R04304; MetaNetX MNXR108795

8. rxn03282 (rxn03282_c0), EC 1.1.1.1
   NAD + 5beta-Cholestane-3alpha,7alpha,26-triol ⇌ H+ + NADH + 3alpha,7alpha-Dihydroxy-5beta-cholestan-26-al  (cytosol)
   Genes: CP022479_1_1990 or CP022479_1_856
   KEGG R04805; MetaNetX MNXR109129

9. 3,4-Dihydroxyphenylethyleneglycol:NAD+ oxidoreductase (rxn03333_c0), EC 1.1.1.1
   NAD + 3,4-Dihydroxyphenylethyleneglycol ⇌ H+ + NADH + 3,4-Dihydroxymandelaldehyde  (cytosol)
   Genes: CP022479_1_1990 or CP022479_1_856
   KEGG R04880; MetaNetX MNXR94833

10. 3-Methylbutanol:NAD(P) oxidoreductase (rxn03955_c0), EC 1.1.1.1
   NAD + Isoamyl alcohol ⇌ H+ + NADH + 3-Methylbutanal  (cytosol)
   Genes: CP022479_1_1990 or CP022479_1_856
   MetaNetX MNXR95720

11. 1-hydroxymethylnaphthalene:NAD+ oxidoreductase (rxn04726_c0), EC 1.1.1.1
   NAD + 1-Naphthalenemethanol ⇌ H+ + NADH + 1-Naphthaldehyde  (cytosol)
   Genes: CP022479_1_1990 or CP022479_1_856
   KEGG R06917; MetaNetX MNXR110642

12. (2-naphthyl)methanol:NAD+ oxidoreductase (rxn04736_c0), EC 1.1.1.1
   NAD + (2-Naphthyl)methanol ⇌ H+ + NADH + 2-Naphthaldehyde  (cytosol)
   Genes: CP022479_1_1990 or CP022479_1_856
   KEGG R06927; MetaNetX MNXR110652

13. Trichloroethanol:NAD+ oxidoreductase (rxn04908_c0), EC 1.1.1.1
   H+ + NADH + Chloral hydrate → H2O + NAD + Trichloroethanol  (cytosol)
   Genes: CP022479_1_1990 or CP022479_1_856
   KEGG R07105; MetaNetX MNXR110813

14. pyruvate ferredoxin oxidoreductase (rxn05938_c0), EC 1.2.7.1
   H+ + CO2 + Acetyl-CoA + 2 Reducedferredoxin ⇌ Pyruvate + CoA + 2 Oxidizedferredoxin  (cytosol)

15. alcophosphamide:NAD+ oxidoreductase (rxn11809_c0), EC 1.1.1.1
   H+ + NADH + Aldophosphamide ⇌ NAD + Alcophosphamide  (cytosol)
   Genes: CP022479_1_1990 or CP022479_1_856
   KEGG R08281; MetaNetX MNXR111836

16. 2-phenyl-1,3-propanediol monocarbamate:NAD+ oxidoreductase (rxn11834_c0), EC 1.1.1.1
   NAD + 2-Phenyl-1,3-propanediol monocarbamate ⇌ H+ + NADH + 3-Carbamoyl-2-phenylpropionaldehyde  (cytosol)
   Genes: CP022479_1_1990 or CP022479_1_856
   KEGG R08306; MetaNetX MNXR111858

17. 4-hydroxy-5-phenyltetrahydro-1,3-oxazin-2-one:NAD+ oxidoreductase (rxn11838_c0), EC 1.1.1.1
   NAD + 4-Hydroxy-5-phenyltetrahydro-1,3-oxazin-2-one ⇌ H+ + NADH + 5-Phenyl-1,3-oxazinane-2,4-dione  (cytosol)
   Genes: CP022479_1_1990 or CP022479_1_856
   KEGG R08310; MetaNetX MNXR111862

18. trans-3-Chloro-2-propene-1-ol:NAD+ oxidoreductase (rxn14054_c0), EC 1.1.1.1
   NAD + trans-3-Chloro-2-propene-1-ol ⇌ H+ + NADH + 3-Chloroallyl aldehyde  (cytosol)
   Genes: CP022479_1_1990 or CP022479_1_856
   KEGG R05233; MetaNetX MNXR109409

19. cis-3-Chloro-2-propene-1-ol:NAD+ oxidoreductase (rxn14089_c0), EC 1.1.1.1
   NAD + cis-3-Chloro-2-propene-1-ol ⇌ H+ + NADH + cis-3-Chloroallyl aldehyde  (cytosol)
   Genes: CP022479_1_1990 or CP022479_1_856
   KEGG R05234; MetaNetX MNXR109410

Genes: CP022479_1_1990, CP022479_1_856